Cardiolipin Biosynthesis CL(i-12:0/i-15:0/i-16:0/i-15:0) (SMP0052221, PW053129)

Organism: Homo sapiens
Category: Disease

Summary:
Cardiolipin (CL) is an important component of the inner mitochondrial membrane where it constitutes about 20% of the total lipid composition. It is essential for the optimal function of numerous enzymes that are involved in mitochondrial energy metabolism. (Wikipedia) Cardiolipin biosynthesis occurs mainly in the mitochondria, but there also exists an alternative synthesis route for CDP-diacylglycerol that takes place in the endoplasmic reticulum. This second route may supplement this pathway. All membrane-localized enzymes are coloured dark green in the image. First, dihydroxyacetone phosphate (or glycerone phosphate) from glycolysis is used by the cytosolic enzyme glycerol-3-phosphate dehydrogenase [NAD(+)] to synthesize sn-glycerol 3-phosphate. Second, the mitochondrial outer membrane enzyme glycerol-3-phosphate acyltransferase esterifies an acyl-group to the sn-1 position of sn-glycerol 3-phosphate to form 1-acyl-sn-glycerol 3-phosphate (lysophosphatidic acid or LPA). Third, the enzyme 1-acyl-sn-glycerol-3-phosphate acyltransferase converts LPA into phosphatidic acid (PA or 1,2-diacyl-sn-glycerol 3-phosphate) by esterifying an acyl-group to the sn-2 position of the glycerol backbone. PA is then transferred to the inner mitochondrial membrane to continue cardiolipin synthesis. Fourth, magnesium-dependent phosphatidate cytidylyltransferase catalyzes the conversion of PA into CDP-diacylglycerol. Fifth, CDP-diacylglycerol--glycerol-3-phosphate 3-phosphatidyltransferase synthesizes phosphatidylglycerophosphate (PGP). Sixth, phosphatidylglycerophosphatase and protein-tyrosine phosphatase dephosphorylates PGP to form phosphatidylglycerol (PG). Last, cardiolipin synthase catalyzes the synthesis of cardiolipin by transferring a phosphatidyl group from a second CDP-diacylglycerol to PG. It requires a divalent metal cation cofactor. Newly synthesized cardiolipins undergo remodeling, a process carried out by the enzyme tafazzin. A mutated tafazzin gene disrupts this post-synthetic remodeling and causes Barth syndrome (BTHS), an X-linked human disease (PMID: 16973164). BTHS patients seem to lack acyl specificity and consequently, many potential cardiolipin species can exist (PMID: 16226238).

Steps:
1. NADH + Dihydroxyacetone phosphate + Hydrogen Ion => NAD + Glycerol 3-phosphate; catalyst: Glycerol-3-phosphate dehydrogenase [NAD(+)], cytoplasmic (GPD1)
2. Isododecanoyl-CoA + Glycerol 3-phosphate => Coenzyme A + LPA(i-12:0/0:0); catalyst: Glycerol-3-phosphate acyltransferase 1, mitochondrial (GPAM)
3. LPA(i-12:0/0:0) + Isopentadecanoyl-CoA => Coenzyme A + PA(i-12:0/i-15:0); catalyst: 1-acyl-sn-glycerol-3-phosphate acyltransferase epsilon (AGPAT5)
4. Cytidine triphosphate + PA(i-12:0/i-15:0) => Pyrophosphate + CDP-DG(i-12:0/i-15:0); catalyst: Phosphatidate cytidylyltransferase 2 (CDS2); EC 2.7.7.41
5. Glycerol 3-phosphate + CDP-DG(i-12:0/i-15:0) => PGP(i-12:0/i-15:0) + Cytidine monophosphate; catalyst: CDP-diacylglycerol--glycerol-3-phosphate 3-phosphatidyltransferase, mitochondrial (PGS1); EC 2.7.8.5
6. PGP(i-12:0/i-15:0) + Water => PG(i-12:0/i-15:0) + Phosphate; catalyst: Phosphatidylglycerophosphatase and protein-tyrosine phosphatase 1 (PTPMT1)
7. CDP-DG(i-16:0/i-15:0) + PG(i-12:0/i-15:0) => Cytidine monophosphate + CL(i-12:0/i-15:0/i-16:0/i-15:0); catalyst: Cardiolipin synthase (CRLS1)

Linked pathways:
Glycolysis via Dihydroxyacetone phosphate

Proteins:
Phosphatidate cytidylyltransferase 2 (CDS2, O95674); Cardiolipin synthase (CRLS1, Q9UJA2); CDP-diacylglycerol--glycerol-3-phosphate 3-phosphatidyltransferase, mitochondrial (PGS1, Q32NB8); Glycerol-3-phosphate acyltransferase 1, mitochondrial (GPAM, Q9HCL2); Glycerol-3-phosphate dehydrogenase [NAD(+)], cytoplasmic (GPD1, P21695); Phosphatidylglycerophosphatase and protein-tyrosine phosphatase 1 (PTPMT1, Q8WUK0); 1-acyl-sn-glycerol-3-phosphate acyltransferase epsilon (AGPAT5, Q9NUQ2)

Metabolites:
CDP-DG(i-12:0/i-15:0); CDP-DG(i-16:0/i-15:0); CL(i-12:0/i-15:0/i-16:0/i-15:0); Coenzyme A; Cytidine monophosphate; Cytidine triphosphate; Dihydroxyacetone phosphate; Glycerol 3-phosphate; Hydrogen Ion; Isododecanoyl-CoA; Isopentadecanoyl-CoA; LPA(i-12:0/0:0); NAD; NADH; PA(i-12:0/i-15:0); PG(i-12:0/i-15:0); PGP(i-12:0/i-15:0); Phosphate; Pyrophosphate; Water

References:
PMID 16678169, PMID 21173190, PMID 22409430, PMID 18238778, PMID 16460752, PMID 24549054, PMID 7772607, PMID 14702039, PMID 17974005